# Cardiolipin Biosynthesis CL(a-13:0/a-25:0/a-13:0/a-21:0) (SMP0044956, PW045860)

Organism: Homo sapiens
Category: Disease

## Summary
Cardiolipin (CL) is an important component of the inner mitochondrial membrane where it constitutes about 20% of the total lipid composition. It is essential for the optimal function of numerous enzymes that are involved in mitochondrial energy metabolism. (Wikipedia) Cardiolipin biosynthesis occurs mainly in the mitochondria, but there also exists an alternative synthesis route for CDP-diacylglycerol that takes place in the endoplasmic reticulum. This second route may supplement this pathway. All membrane-localized enzymes are coloured dark green in the image. First, dihydroxyacetone phosphate (or glycerone phosphate) from glycolysis is used by the cytosolic enzyme glycerol-3-phosphate dehydrogenase [NAD(+)] to synthesize sn-glycerol 3-phosphate. Second, the mitochondrial outer membrane enzyme glycerol-3-phosphate acyltransferase esterifies an acyl-group to the sn-1 position of sn-glycerol 3-phosphate to form 1-acyl-sn-glycerol 3-phosphate (lysophosphatidic acid or LPA). Third, the enzyme 1-acyl-sn-glycerol-3-phosphate acyltransferase converts LPA into phosphatidic acid (PA or 1,2-diacyl-sn-glycerol 3-phosphate) by esterifying an acyl-group to the sn-2 position of the glycerol backbone. PA is then transferred to the inner mitochondrial membrane to continue cardiolipin synthesis. Fourth, magnesium-dependent phosphatidate cytidylyltransferase catalyzes the conversion of PA into CDP-diacylglycerol. Fifth, CDP-diacylglycerol--glycerol-3-phosphate 3-phosphatidyltransferase synthesizes phosphatidylglycerophosphate (PGP). Sixth, phosphatidylglycerophosphatase and protein-tyrosine phosphatase dephosphorylates PGP to form phosphatidylglycerol (PG). Last, cardiolipin synthase catalyzes the synthesis of cardiolipin by transferring a phosphatidyl group from a second CDP-diacylglycerol to PG. It requires a divalent metal cation cofactor. Newly synthesized cardiolipins undergo remodeling, a process carried out by the enzyme tafazzin. A mutated tafazzin gene disrupts this post-synthetic remodeling and causes Barth syndrome (BTHS), an X-linked human disease (PMID: 16973164). BTHS patients seem to lack acyl specificity and consequently, many potential cardiolipin species can exist (PMID: 16226238).

## Reactions
1. NADH + Dihydroxyacetone phosphate + Hydrogen Ion => NAD + Glycerol 3-phosphate; catalysed by Glycerol-3-phosphate dehydrogenase [NAD(+)], cytoplasmic (GPD1)
2. Anteisotridecanoyl-CoA + Glycerol 3-phosphate => Coenzyme A + LPA(a-13:0/0:0); catalysed by Glycerol-3-phosphate acyltransferase 1, mitochondrial (GPAM)
3. Anteisopentacosanoyl-CoA + LPA(a-13:0/0:0) => Coenzyme A + PA(a-13:0/a-25:0); catalysed by 1-acyl-sn-glycerol-3-phosphate acyltransferase epsilon (AGPAT5)
4. Cytidine triphosphate + PA(a-13:0/a-25:0) => CDP-DG(a-13:0/a-25:0) + Pyrophosphate; catalysed by Phosphatidate cytidylyltransferase 2 (CDS2); EC 2.7.7.41
5. CDP-DG(a-13:0/a-25:0) + Glycerol 3-phosphate => PGP(a-13:0/a-25:0) + Cytidine monophosphate; catalysed by CDP-diacylglycerol--glycerol-3-phosphate 3-phosphatidyltransferase, mitochondrial (PGS1); EC 2.7.8.5
6. PGP(a-13:0/a-25:0) + Water => PG(a-13:0/a-25:0) + Phosphate; catalysed by Phosphatidylglycerophosphatase and protein-tyrosine phosphatase 1 (PTPMT1)
7. PG(a-13:0/a-25:0) + CDP-DG(a-13:0/a-21:0) => Cytidine monophosphate + CL(a-13:0/a-25:0/a-13:0/a-21:0); catalysed by Cardiolipin synthase (CRLS1)

## Linked pathways
Glycolysis via Dihydroxyacetone phosphate

## Proteins
Phosphatidate cytidylyltransferase 2 (CDS2, O95674); Cardiolipin synthase (CRLS1, Q9UJA2); CDP-diacylglycerol--glycerol-3-phosphate 3-phosphatidyltransferase, mitochondrial (PGS1, Q32NB8); Glycerol-3-phosphate acyltransferase 1, mitochondrial (GPAM, Q9HCL2); Glycerol-3-phosphate dehydrogenase [NAD(+)], cytoplasmic (GPD1, P21695); Phosphatidylglycerophosphatase and protein-tyrosine phosphatase 1 (PTPMT1, Q8WUK0); 1-acyl-sn-glycerol-3-phosphate acyltransferase epsilon (AGPAT5, Q9NUQ2)

## Metabolites
Anteisopentacosanoyl-CoA; Anteisotridecanoyl-CoA; CDP-DG(a-13:0/a-21:0); CDP-DG(a-13:0/a-25:0); CL(a-13:0/a-25:0/a-13:0/a-21:0); Coenzyme A; Cytidine monophosphate; Cytidine triphosphate; Dihydroxyacetone phosphate; Glycerol 3-phosphate; Hydrogen Ion; LPA(a-13:0/0:0); NAD; NADH; PA(a-13:0/a-25:0); PG(a-13:0/a-25:0); PGP(a-13:0/a-25:0); Phosphate; Pyrophosphate; Water

## References
PMID 16678169, PMID 21173190, PMID 22409430, PMID 18238778, PMID 16460752, PMID 24549054, PMID 7772607, PMID 14702039, PMID 17974005